Pathway: Pinene, camphor and geraniol degradation - Pseudomonas putida S16
KEGG pathway ppt00907
Organism: Pseudomonas putida S16 (Prokaryotes > Bacteria > other Gammaproteobacteria > Pseudomonas)
Derived from the reference map by orthology, which does not show that the pathway is active here.
Class: Metabolism > Metabolism of terpenoids and polyketides

Reactions
* 3-Hydroxy-3-(4-methylpent-3-en-1-yl)glutaryl-CoA => 7-Methyl-3-oxo-6-octenoyl-CoA. 3-Hydroxy-3-(4-methylpent-3-en-1-yl)glutaryl-CoA <=> 7-Methyl-3-oxo-6-octenoyl-CoA + Acetate (R08090, EC 4.1.3.4). Catalysed by hydroxymethylglutaryl-CoA lyase: PPS_3032.
* 7-Methyl-3-oxo-6-octenoyl-CoA => 5-Methylhex-4-enoyl-CoA. 7-Methyl-3-oxo-6-octenoyl-CoA + CoA <=> 5-Methylhex-4-enoyl-CoA + Acetyl-CoA (R08091, EC 2.3.1.16). Catalysed by acetyl-CoA acyltransferase: PPS_1700.
* (2E)-5-Methylhexa-2,4-dienoyl-CoA => 3-Hydroxy-5-methylhex-4-enoyl-CoA. (2E)-5-Methylhexa-2,4-dienoyl-CoA + H2O <=> 3-Hydroxy-5-methylhex-4-enoyl-CoA (R08093, EC 4.2.1.17). Catalysed by enoyl-CoA hydratase: PPS_1829, PPS_2687; 3-hydroxyacyl-CoA dehydrogenase / enoyl-CoA hydratase / 3-hydroxybutyryl-CoA epimerase / enoyl-CoA isomerase: PPS_1699.
* 3-Hydroxy-5-methylhex-4-enoyl-CoA => 5-Methyl-3-oxo-4-hexenoyl-CoA. 3-Hydroxy-5-methylhex-4-enoyl-CoA + NAD+ <=> 5-Methyl-3-oxo-4-hexenoyl-CoA + NADH + H+ (R08094, EC 1.1.1.35). Catalysed by 3-hydroxyacyl-CoA dehydrogenase / enoyl-CoA hydratase / 3-hydroxybutyryl-CoA epimerase / enoyl-CoA isomerase: PPS_1699.
* 5-Methyl-3-oxo-4-hexenoyl-CoA => 3-Methylcrotonyl-CoA. 5-Methyl-3-oxo-4-hexenoyl-CoA + CoA <=> 3-Methylcrotonyl-CoA + Acetyl-CoA (R08095, EC 2.3.1.16). Catalysed by acetyl-CoA acyltransferase: PPS_1700.
* cis-2-Methyl-5-isopropylhexa-2,5-dienoyl-CoA => 3-Hydroxy-2,6-dimethyl-5-methylene-heptanoyl-CoA. cis-2-Methyl-5-isopropylhexa-2,5-dienoyl-CoA + H2O <=> 3-Hydroxy-2,6-dimethyl-5-methylene-heptanoyl-CoA (R06411, EC 4.2.1.17). Catalysed by enoyl-CoA hydratase: PPS_1829, PPS_2687; 3-hydroxyacyl-CoA dehydrogenase / enoyl-CoA hydratase / 3-hydroxybutyryl-CoA epimerase / enoyl-CoA isomerase: PPS_1699.
* trans-2-Methyl-5-isopropylhexa-2,5-dienoyl-CoA => 3-Hydroxy-2,6-dimethyl-5-methylene-heptanoyl-CoA. trans-2-Methyl-5-isopropylhexa-2,5-dienoyl-CoA + H2O <=> 3-Hydroxy-2,6-dimethyl-5-methylene-heptanoyl-CoA (R06412, EC 4.2.1.17). Catalysed by enoyl-CoA hydratase: PPS_1829, PPS_2687; 3-hydroxyacyl-CoA dehydrogenase / enoyl-CoA hydratase / 3-hydroxybutyryl-CoA epimerase / enoyl-CoA isomerase: PPS_1699.
